m-cresol degradation in an organism or community that the file does not name
Subsystem of GCA_010120595.1 (dienerlab/2026_strain_course), a genome-scale metabolic model of an organism or community that the file does not name. It holds 6 reactions and 1 gene.

1. 4-Hydroxybenzaldehyde:NADP+ oxidoreductase, EC 1.2.1.96
   H2O + NADP + p-Hydroxybenzaldehyde ⇌ 2 H+ + NADPH + 4-Hydroxybenzoate  (cytosol)
   Genes: CP038020_1_1807

2. p-Methylbenzaldehyde:NADP+ oxidoreductase, EC 1.2.1.28
   H2O + NADP + p-Tolualdehyde ⇌ 2 H+ + NADPH + Toluate  (cytosol)

3. Benzaldehyde dehydrogenase, EC 1.2.1.28
   H2O + NAD + p-Tolualdehyde ⇌ 2 H+ + NADH + Toluate  (cytosol)

4. rxn03934, EC 1.2.1.28
   H2O + NADP + o-Tolualdehyde ⇌ 2 H+ + NADPH + o-Toluate  (cytosol)

5. rxn03935, EC 1.2.1.28
   H2O + NADP + m-Tolualdehyde ⇌ 2 H+ + NADPH + m-toluate  (cytosol)

6. Benzaldehyde dehydrogenase, EC 1.2.1.28
   H2O + NAD + m-Tolualdehyde ⇌ 2 H+ + NADH + m-toluate  (cytosol)